A KEGG organism pathway
Organism: Gordonia sp. SMJS1 (Prokaryotes > Bacteria > Actinomycetota > Gordonia)
Genes are placed on KEGG's reference pathway by orthology. The organism may not use every step.
Only part of this genome's gene assignments is listed here.

## Reaction sequence 1 (genes listed for only part of it)
1) L-Glutamate => L-Glutamyl-tRNA(Glu). tRNA(Glu) + L-Glutamate + ATP <=> L-Glutamyl-tRNA(Glu) + Diphosphate + AMP (R05578, EC 6.1.1.17). Catalysed by glutamyl-tRNA synthetase: gluQRS (QAD21_02015), gltX (QAD21_16180).
2) L-Glutamyl-tRNA(Glu) => (S)-4-Amino-5-oxopentanoate. Reaction R04109.
3) (S)-4-Amino-5-oxopentanoate => 5-Aminolevulinate. 5-Aminolevulinate <=> (S)-4-Amino-5-oxopentanoate (R02272, EC 5.4.3.8). Catalysed by glutamate-1-semialdehyde 2,1-aminomutase: hemL (QAD21_04785).
4) 5-Aminolevulinate => Porphobilinogen. 2 5-Aminolevulinate <=> Porphobilinogen + 2 H2O (R00036, EC 4.2.1.24). Catalysed by porphobilinogen synthase: hemB (QAD21_04640).
5) Porphobilinogen => Hydroxymethylbilane. 4 Porphobilinogen + H2O <=> Hydroxymethylbilane + 4 Ammonia (R00084, EC 2.5.1.61). Catalysed by hydroxymethylbilane synthase: hemC (QAD21_04630).
6) Hydroxymethylbilane => Uroporphyrinogen III. Reaction R03165.
7) Uroporphyrinogen III => Coproporphyrinogen III. Uroporphyrinogen III <=> Coproporphyrinogen III + 4 CO2 (R03197, EC 4.1.1.37). Catalysed by uroporphyrinogen decarboxylase: hemE (QAD21_10875).
8) Coproporphyrinogen III => Protoporphyrinogen IX. Reaction R03220 or R06895.
9) Protoporphyrinogen IX => Protoporphyrin. Protoporphyrinogen IX + 3 Oxygen <=> Protoporphyrin + 3 Hydrogen peroxide (R03222, EC 1.3.3.4). Catalysed by protoporphyrinogen/coproporphyrinogen III oxidase: hemG (QAD21_10880).
10) Protoporphyrin => Heme. Reaction R00310.

## Reaction sequence 2 (genes listed for only part of it)
1) L-Glutamyl-tRNA(Glu) => (S)-4-Amino-5-oxopentanoate. Reaction R04109.
2) (S)-4-Amino-5-oxopentanoate => 5-Aminolevulinate. Reaction R02272 (hemL), as in step 3 of reaction sequence 1.
3) 5-Aminolevulinate => Porphobilinogen. Reaction R00036 (hemB), as in step 4 of reaction sequence 1.
4) Porphobilinogen => Hydroxymethylbilane. Reaction R00084 (hemC), as in step 5 of reaction sequence 1.
5) Hydroxymethylbilane => Uroporphyrinogen III. Reaction R03165.
6) Uroporphyrinogen III => Precorrin 2. 2 S-Adenosyl-L-methionine + Uroporphyrinogen III <=> 2 S-Adenosyl-L-homocysteine + Precorrin 2 (R03194, EC 2.1.1.107). Catalysed by uroporphyrin-III C-methyltransferase / precorrin-2 dehydrogenase / sirohydrochlorin ferrochelatase: cobA (QAD21_10305).
7) Precorrin 2 => Sirohydrochlorin. Precorrin 2 + NAD+ <=> Sirohydrochlorin + NADH + H+ (R03947, EC 1.3.1.76). Catalysed by uroporphyrin-III C-methyltransferase / precorrin-2 dehydrogenase / sirohydrochlorin ferrochelatase: cobA.
8) Sirohydrochlorin => Siroheme. Siroheme + 2 H+ <=> Fe2+ + Sirohydrochlorin (R02864, EC 4.99.1.4). Catalysed by uroporphyrin-III C-methyltransferase / precorrin-2 dehydrogenase / sirohydrochlorin ferrochelatase: cobA.

## Further reactions
Cobalt-precorrin 4 => Cobalt-precorrin 5A. Cobalt-precorrin 4 + S-Adenosyl-L-methionine <=> Cobalt-precorrin 5A + S-Adenosyl-L-homocysteine (R05810, EC 2.1.1.271). Catalysed by precorrin-4/cobalt-precorrin-4 C11-methyltransferase: cobM (QAD21_11955).
Cobalt-dihydro-precorrin 6 => Cobalt-precorrin 7. Cobalt-dihydro-precorrin 6 + S-Adenosyl-L-methionine <=> Cobalt-precorrin 7 + S-Adenosyl-L-homocysteine + CO2 (R07774, EC 2.1.1.196). Catalysed by precorrin-6B C5,15-methyltransferase / cobalt-precorrin-6B C5,C15-methyltransferase: cbiE (QAD21_11950).
Cobalt-precorrin 7 => Cobalt-precorrin 8. Cobalt-precorrin 7 + S-Adenosyl-L-methionine <=> Cobalt-precorrin 8 + S-Adenosyl-L-homocysteine (R07775, EC 2.1.1.289). Catalysed by precorrin-6B C5,15-methyltransferase / cobalt-precorrin-6B C5,C15-methyltransferase: cbiE.
Precorrin 3A => Precorrin 3B. Precorrin 3A + Oxygen + NADH + H+ <=> Precorrin 3B + NAD+ + H2O (R05217, EC 1.14.13.83). Catalysed by precorrin-3B synthase: cobG (QAD21_11975).
Precorrin 4 => Precorrin 5. S-Adenosyl-L-methionine + Precorrin 4 <=> S-Adenosyl-L-homocysteine + Precorrin 5 (R05181, EC 2.1.1.133). Catalysed by precorrin-4/cobalt-precorrin-4 C11-methyltransferase: cobM.
Precorrin 5 => Precorrin 6X. Precorrin 6X + Acetate + S-Adenosyl-L-homocysteine <=> Precorrin 5 + S-Adenosyl-L-methionine + H2O (R05219, EC 2.1.1.152). Catalysed by precorrin-6A synthase: cobF (QAD21_06425).
Precorrin 6Y => Precorrin 8X. 2 S-Adenosyl-L-methionine + Precorrin 6Y <=> 2 S-Adenosyl-L-homocysteine + Precorrin 8X + CO2 (R05149, EC 2.1.1.132). Catalysed by precorrin-6B C5,15-methyltransferase / cobalt-precorrin-6B C5,C15-methyltransferase: cbiE.
Cob(II)yrinate a,c diamide => Adenosyl cobyrinate a,c diamide. 2 ATP + 2 Cob(II)yrinate a,c diamide + [Reduced NADPH---hemoprotein reductase] <=> 2 Triphosphate + 2 Adenosyl cobyrinate a,c diamide + [Oxidized NADPH---hemoprotein reductase] (R12184, EC 2.5.1.17). Catalysed by cob(I)alamin adenosyltransferase: cobO (QAD21_10275).
Dimethylbenzimidazole => N1-(5-Phospho-alpha-D-ribosyl)-5,6-dimethylbenzimidazole. Nicotinate D-ribonucleotide + Dimethylbenzimidazole <=> Nicotinate + N1-(5-Phospho-alpha-D-ribosyl)-5,6-dimethylbenzimidazole + H+ (R04148, EC 2.4.2.21). Catalysed by nicotinate-nucleotide--dimethylbenzimidazole phosphoribosyltransferase: cobT (QAD21_15265).
Coproporphyrinogen III => Coproporphyrin III. Coproporphyrinogen III + 3 Oxygen <=> Coproporphyrin III + 3 Hydrogen peroxide (R04178, EC 1.3.3.15). Catalysed by protoporphyrinogen/coproporphyrinogen III oxidase: hemG.
Cob(I)yrinate a,c diamide => Adenosyl cobyrinate a,c diamide. Cob(I)yrinate a,c diamide + ATP <=> Adenosyl cobyrinate a,c diamide + Triphosphate (R05220, EC 2.5.1.17). Catalysed by cob(I)alamin adenosyltransferase: cobO.
Uroporphyrinogen I => Coproporphyrinogen I. Uroporphyrinogen I <=> Coproporphyrinogen I + 4 CO2 (R04972, EC 4.1.1.37). Catalysed by uroporphyrinogen decarboxylase: hemE.
Protoporphyrin => Magnesium protoporphyrin. ATP + Protoporphyrin + Magnesium cation + H2O <=> ADP + Orthophosphate + Magnesium protoporphyrin + 2 H+ (R03877, EC 6.6.1.1). Catalysed by magnesium chelatase subunit D: QAD21_10270.
Fe2+ => Fe3+. Oxygen + 4 Fe2+ + 4 H+ <=> 4 Fe3+ + 2 H2O (R00078, EC 1.16.3.1). Catalysed by bacterioferritin: bfr (QAD21_08310).
Cob(I)alamin => Cobamide coenzyme. ATP + Cob(I)alamin <=> Triphosphate + Cobamide coenzyme (R01492, EC 2.5.1.17). Catalysed by cob(I)alamin adenosyltransferase: cobO.
Cobinamide => Adenosyl cobinamide. ATP + Cobinamide <=> Triphosphate + Adenosyl cobinamide (R07268, EC 2.5.1.17). Catalysed by cob(I)alamin adenosyltransferase: cobO.

This pathway is Porphyrin metabolism - Gordonia sp. SMJS1.
KEGG pathway gos00860
Class: Metabolism > Metabolism of cofactors and vitamins

Porphyrins are a group of chemical compounds with the backbone ring structure consisting of four linked pyrrole units. Metal complexes of porphyrins, as well as those of corrinoids with the one-carbon shorter ring structure, play important biological roles. They include iron-containing heme, magnesium-containing chlorophyll, nickel-containing coenzyme F430 and cobalt-containing cobamide (such as vitamin B12 coenzyme) as shown in this map.
